AGORA2 Alcaligenes faecalis subsp faecalis NCIB 8687, a genome-scale metabolic model of Alcaligenes faecalis subsp faecalis NCIB 8687: subsystems with one or two reactions

Polycyclic aromatic hydrocarbon degradation
- 1-Hydroxy-2-naphthoate + 2 H+ + NADH + O2 → 1,2-Naphthalenediol + CO2 + H2O + NAD+ in the cytosol. Salicylate hydroxylase (EC 1.14.13.1), encoded by g.24921.CDS.1048.
- H+ + NADH + O2 + Salicylic acid, o-Hydroxybenzoic acid → Catechol + CO2 + H2O + NAD+ in the cytosol. salicylate,NADH:oxygen oxidoreductase (1-hydroxylating, decarboxylating) (EC 1.14.13.1), encoded by g.24921.CDS.1048.

Aminobenzoate degradation
- 4-hydroxybenzoate + H+ ⇌ CO2 + Phenol in the cytosol. 4 hydroxybenzoate carboxy lyase phenol forming, encoded by g.24921.CDS.862.

Vitamin A metabolism
- beta-carotene + O2 → 2 All-trans-Retinal in the cytosol. Beta-Carotene Dioxygenase (EC 1.13.11.63, 1.14.99.36), encoded by g.24921.CDS.3373.
- NAD+ + All-trans-Retinol ⇌ H+ + NADH + All-trans-Retinal in the cytosol. Retinol Dehydrogenase (All-Trans) (EC 1.1.1.1, 1.1.1.105), encoded by g.24921.CDS.2800 or g.24921.CDS.2671 or g.24921.CDS.1817 or g.24921.CDS.1129 or g.24921.CDS.1754.

Methane metabolism
- hydroxymethylglutathione + NAD+ ⇌ S-formylglutathionate(1-) + H+ + NADH in the cytosol. formaldehyde dehydrogenase (EC 1.1.1, 1.1.1.284), encoded by g.24921.CDS.3576.
- S-(hydroxymethyl)glutathione(1-) + NADP+ ⇌ S-formylglutathionate(1-) + H+ + NADPH in the cytosol. S-(hydroxymethyl)glutathione:NADP+ oxidoreductase (EC 1.1.1.284), encoded by g.24921.CDS.3576.

Fructose and mannose metabolism
- D-Fructose 1-phosphate ⇌ Dihydroxyacetone phosphate + D-Glyceraldehyde in the cytosol. D-Fructose 1-Phosphate D-Glyceraldehyde-3-Phosphate-Lyase (EC 4.1.2.13), encoded by g.24921.CDS.2452.
- D-glucose ⇌ D-Fructose in the cytosol. xylose isomerase (EC 5.3.1.5), encoded by g.24921.CDS.3059.

Nucleotide sugar metabolism
- dTTP + D-Glucose 1-phosphate + H+ → dTDP-glucose(2-) + Diphosphate in the cytosol. Glucose-1-Phosphate Thymidylyltransferase (EC 2.7.7.24), encoded by g.24921.CDS.2140 or g.24921.CDS.2978.
- dTDP-glucose(2-) → dTDP-4-dehydro-6-deoxy-alpha-D-glucose(2-) + H2O in the cytosol. DTDPglucose 4, 6-Dehydratase (EC 4.2.1.46), encoded by g.24921.CDS.3248.

Ascorbate and aldarate metabolism
- D-Galactarate → 5-Dehydro-4-deoxy-D-glucarate + H2O in the cytosol. galactarate dehydratase (EC 4.2.1.42), encoded by g.24921.CDS.3248.

tRNA Charging
- L-Glutamyl-tRNA(Glu) + H+ + NADPH → L-Glutamate 1-semialdehyde + NADP+ + tRNA (Glu) in the cytosol. glutamyl-tRNA reductase (EC 1.2.1.70), encoded by g.24921.CDS.3206.
- ATP + L-glutamate + tRNA (Glu) → AMP + L-Glutamyl-tRNA(Glu) + Diphosphate in the cytosol. Glutamyl-tRNA synthetase (EC 6.1.1.17), encoded by g.24921.CDS.1680.

Tetrahydrobiopterin metabolism
- GTP + H2O → 7,8-dihydroneopterin 3-triphosphate(4-) + Formate + H+ in the cytosol. GTP Cyclohydrolase I (EC 3.5.4.16), encoded by 1156918.4.1160_2.peg or 1156918.4.1790_2.peg.

Miscellaneous
- CO2 + H2O ⇌ H+ + Bicarbonate in the cytosol. Carboxylic Acid Dissociation (EC 4.2.1.1), encoded by g.24921.CDS.2700.
- Hydrogen peroxide + methanol → formaldehyde + 2 H2O in the cytosol. Peroxidase (Multiple Substrates) (EC 1.11.1.21, 1.11.1.6, 1.11.1.7), encoded by g.24921.CDS.529 or g.24921.CDS.718.

Biosynthesis of siderophore group nonribosomal peptides
- H2O + Isochorismate → 2,3-Dihydro-2,3-dihydroxybenzoate + Pyruvate in the cytosol. isochorismatase (EC 3.3.2.1), encoded by g.24921.CDS.2653 or g.24921.CDS.1258.

Taurine and hypotaurine metabolism
- L-cysteate(1-) + H+ → CO2 + Taurine in the cytosol. 3-Sulfoalanine Carboxy-Lyase (EC 4.1.1.15, 4.1.1.29), encoded by g.24921.CDS.892 or g.24921.CDS.897 or g.24921.CDS.2074.

Aminophosphonate metabolism
- H2O + Phosphonoacetaldehyde → Acetaldehyde + phosphate in the cytosol. phosphonoacetaldehyde hydrolase (EC 3.11.1.1), encoded by g.24921.CDS.510.

Oxidative phosphorylation
- H2O + Diphosphate → H+ + 2 phosphate in the cytosol. Inorganic Diphosphatase (EC 3.6.1.1), encoded by g.24921.CDS.475.

Bile acid synthesis
- choloyl-CoA(4-) + H2O → Cholate + CoA + H+ in the cytosol. Palmitoyl Coenzyme A Hydrolase, encoded by g.24921.CDS.631.
- NAD+ + 5beta-cholestane-3alpha,7alpha,26-triol ⇌ H+ + NADH + 3alpha,7alpha-dihydroxy-5beta-cholestan-26-al in the cytosol. Alcohol Dehydrogenase Bile Acid Biosynthesis, encoded by g.24921.CDS.2800 or g.24921.CDS.2671 or g.24921.CDS.1817 or g.24921.CDS.1129 or g.24921.CDS.1754.

Lipoate metabolism
- ATP + Lipoate ⇌ lipoyl-AMP(1-) + Diphosphate in the cytosol. RE1944 (EC 2.3.1.65), encoded by g.24921.CDS.676.

Carbon fixation in photosynthetic organisms
- H2O + Sedoheptulose 1,7-bisphosphate → phosphate + Sedoheptulose 7-phosphate in the cytosol. Sedoheptulose 1,7-bisphosphate 1-phosphohydrolase, encoded by g.24921.CDS.2156.

Selenoamino acid metabolism
- H2O + Se-Adenosylselenohomocysteine → Adenosine + Selenohomocysteine in the cytosol. Se-Adenosylselenohomocysteine Hydrolase (EC 3.3.1.1), encoded by g.24921.CDS.1258 or g.24921.CDS.2653.
- ATP + H2O + Selenide → AMP + phosphate + Selenophosphate in the cytosol. Selenophosphate Synthase (EC 2.7.9.3), encoded by g.24921.CDS.3225.

Steroid metabolism
- 3beta-hydroxyandrost-5-en-17-one 3-sulfate(1-) + H2O → 3beta-hydroxyandrost-5-en-17-one + H+ + sulfate in the cytosol. Steryl-Sulfatase (EC 3.1.6.2), encoded by g.24921.CDS.1498.

Starch and sucrose metabolism
- H2O + alpha,alpha-Trehalose 6-phosphate → phosphate + Trehalose in the cytosol. trehalose-phosphatase (EC 3.1.3.12), encoded by g.24921.CDS.1120.